Transport, Outer Membrane Porin in Bacillus timonensis MM10403188
Subsystem of EMBL GEMs Bacillus timonensis MM10403188, a genome-scale metabolic model of Bacillus timonensis MM10403188. It holds 65 reactions and 2 genes.
The model file names no subsystems; reactions are grouped by the subsystem or pathway that their identifiers have in BiGG, VMH, KEGG or MetaCyc, so a group may be only a fragment of its pathway.

1. 23cAMP transport via diffusion (extracellular to periplasm) (23CAMPtex)
   2',3'-Cyclic AMP [extracellular space] ⇌ 2',3'-Cyclic AMP [periplasm]

2. 23cCMP transport via diffusion (extracellular to periplasm) (23CCMPtex)
   2',3'-Cyclic CMP [extracellular space] ⇌ 2',3'-Cyclic CMP [periplasm]

3. 23cGMP transport via diffusion (extracellular to periplasm) (23CGMPtex)
   2',3'-Cyclic GMP [extracellular space] ⇌ 2',3'-Cyclic GMP [periplasm]

4. 23cUMP transport via diffusion (extracellular to periplasm) (23CUMPtex)
   2',3'-Cyclic UMP [extracellular space] ⇌ 2',3'-Cyclic UMP [periplasm]

5. LalaDgluMdap (tripeptide) transport via diffusion (extracellular to periplasm) (3PEPTtex)
   L-alanine-D-glutamate-meso-2,6-diaminoheptanedioate [extracellular space] ⇌ L-alanine-D-glutamate-meso-2,6-diaminoheptanedioate [periplasm]

6. LalaDgluMdapDala (pentapeptide) transport via diffusion (extracellular to periplasm) (4PEPTtex)
   L-alanine-D-glutamate-meso-2,6-diaminoheptanedioate-D-alanine [extracellular space] ⇌ L-alanine-D-glutamate-meso-2,6-diaminoheptanedioate-D-alanine [periplasm]

7. Acetoacetate transport via diffusion (extracellular to periplasm) (ACACtex)
   Acetoacetate [extracellular space] ⇌ Acetoacetate [periplasm]

8. Acetate transport via diffusion (extracellular to periplasm) (ACtex)
   Acetate [extracellular space] ⇌ Acetate [periplasm]
   Genes: WP_010283250.1

9. L-arginine transport via diffusion (extracellular to periplasm) (ARGtex)
   L-Arginine [extracellular space] ⇌ L-Arginine [periplasm]

10. L-aspartate transport via diffusion (extracellular to periplasm) (ASPtex)
   L-Aspartate [extracellular space] ⇌ L-Aspartate [periplasm]

11. Butanesulfonate transport via diffusion (extracellular to periplasm) (BUTSO3tex)
   Butanesulfonate [extracellular space] ⇌ Butanesulfonate [periplasm]
   Genes: WP_010283250.1

12. Butyrate transport via diffusion (extracellular to periplasm) (BUTtex)
   Butyrate (n-C4:0) [extracellular space] ⇌ Butyrate (n-C4:0) [periplasm]
   Genes: WP_010283250.1

13. Calcium (Ca+2) transport via diffusion (extracellular to periplasm) (CA2tex), EC 3.6.3.8
   Calcium [extracellular space] ⇌ Calcium [periplasm]
   Genes: WP_010283250.1

14. Cadmium (Cd+2) transport via diffusion (extracellular to periplasm) (CD2tex)
   Cadmium [extracellular space] ⇌ Cadmium [periplasm]
   Genes: WP_010283250.1

15. L-Cysteinylglycine transport via diffusion (extracellular to periplasm) (CGLYtex)
   Cys-Gly [extracellular space] ⇌ Cys-Gly [periplasm]

16. Chloride (Cl-1) transport via diffusion (extracellular to periplasm) (CLtex)
   Chloride [extracellular space] ⇌ Chloride [periplasm]
   Genes: WP_010283250.1

17. CO2 transport via diffusion (extracellular to periplasm) (CO2tex)
   CO2 [extracellular space] ⇌ CO2 [periplasm]
   Genes: WP_010283250.1

18. Cobalt (Co+2) transport via diffusion (extracellular to periplasm) (COBALT2tex)
   Co2+ [extracellular space] ⇌ Co2+ [periplasm]
   Genes: WP_010283250.1

19. L-carnitine transport via diffusion (extracellular to periplasm) (CRNtex)
   L-Carnitine [extracellular space] ⇌ L-Carnitine [periplasm]

20. Cytosine transport via diffusion (extracellular to periplasm) (CSNtex)
   Cytosine [extracellular space] ⇌ Cytosine [periplasm]

21. Copper (Cu+2) transport via diffusion (extracellular to periplasm) (CU2tex)
   Cu2+ [extracellular space] ⇌ Cu2+ [periplasm]
   Genes: WP_010283250.1

22. Copper (Cu+1) transport via diffusion (extracellular to periplasm) (CUtex)
   Cu+ [extracellular space] ⇌ Cu+ [periplasm]
   Genes: WP_010283250.1

23. L-cysteine transport via diffusion (extracellular to periplasm) (CYStex)
   L-Cysteine [extracellular space] ⇌ L-Cysteine [periplasm]

24. Decanoate transport via diffusion (extracellular to periplasm) (DCAtex)
   Decanoate (n-C10:0) [extracellular space] ⇌ Decanoate (n-C10:0) [periplasm]

25. Ethanol transport via diffusion (extracellular to periplasm) (ETOHtex)
   Ethanol [extracellular space] ⇌ Ethanol [periplasm]
   Genes: WP_010283250.1

26. Iron (II) transport via diffusion (extracellular to periplasm) (FE2tex)
   Fe2+ [extracellular space] ⇌ Fe2+ [periplasm]
   Genes: WP_010283250.1

27. Iron (III) transport via diffusion (extracellular to periplasm) (FE3tex)
   Fe3+ [extracellular space] ⇌ Fe3+ [periplasm]
   Genes: WP_010283250.1

28. Formate transport via diffusion (extracellular to periplasm) (FORtex)
   Formate [extracellular space] ⇌ Formate [periplasm]
   Genes: WP_010283250.1

29. Glycero-3-phosphoethanolamine transport via diffusion (extracellular to periplasm) (G3PEtex)
   Sn-Glycero-3-phosphoethanolamine [extracellular space] ⇌ Sn-Glycero-3-phosphoethanolamine [periplasm]

30. Glucose transport via diffusion (extracellular to periplasm) (GLCtex)
   D-Glucose [extracellular space] ⇌ D-Glucose [periplasm]

31. D-glucuronat transport via diffusion (extracellular to periplasm) (GLCURtex)
   D-Glucuronate [extracellular space] ⇌ D-Glucuronate [periplasm]
   Genes: WP_010283250.1

32. Glycine betaine transport via diffusion (extracellular to periplasm) (GLYBtex)
   Glycine betaine [extracellular space] ⇌ Glycine betaine [periplasm]

33. Glycerol transport via diffusion (extracellular to periplasm) (GLYCtex)
   Glycerol [extracellular space] ⇌ Glycerol [periplasm]
   Genes: WP_010283250.1

34. H2O transport via diffusion (extracellular to periplasm) (H2Otex)
   H2O [extracellular space] ⇌ H2O [periplasm]
   Genes: WP_010283054.1 or WP_010283250.1 (can also be spontaneous)

35. Hydrogen transport via diffusion (extracellular to periplasm) (H2tex)
   H2 [extracellular space] ⇌ H2 [periplasm]
   Genes: WP_010283250.1

36. Mercury (Hg+2) transport via diffusion (extracellular to periplasm) (HG2tex)
   Hg2+ [extracellular space] ⇌ Hg2+ [periplasm]

37. Proton transport via diffusion (extracellular to periplasm) (Htex)
   H+ [extracellular space] ⇌ H+ [periplasm]
   Genes: WP_010283250.1

38. Hypoxanthine transport via diffusion (extracellular to periplasm) (HYXNtex)
   Hypoxanthine [extracellular space] ⇌ Hypoxanthine [periplasm]
   Genes: WP_010283250.1

39. L-leucine transport via diffusion (extracellular to periplasm) (LEUtex)
   L-Leucine [extracellular space] ⇌ L-Leucine [periplasm]
   Genes: WP_010283250.1

40. L-lysine transport via diffusion (extracellular to periplasm) (LYStex)
   L-Lysine [extracellular space] ⇌ L-Lysine [periplasm]
   Genes: WP_010283250.1

41. Methanol transport via diffusion (extracellular to periplasm) (MEOHtex)
   Methanol [extracellular space] ⇌ Methanol [periplasm]
   Genes: WP_010283250.1

42. Magnesium (Mg+2) transport via diffusion (extracellular to periplasm) (MG2tex)
   Magnesium [extracellular space] ⇌ Magnesium [periplasm]
   Genes: WP_010283250.1

43. Manganese (Mn+2) transport via diffusion (extracellular to periplasm) (MNtex)
   Mn2+ [extracellular space] ⇌ Mn2+ [periplasm]
   Genes: WP_010283250.1

44. Methanesulfonate transport via diffusion (extracellular to periplasm) (MSO3tex)
   Methanesulfonate [extracellular space] ⇌ Methanesulfonate [periplasm]
   Genes: WP_010283250.1

45. Sodium transport via diffusion (extracellular to periplasm) (NAtex)
   Sodium [extracellular space] ⇌ Sodium [periplasm]
   Genes: WP_010283250.1

46. Ammonia transport via diffusion (extracellular to periplasm) (NH4tex)
   Ammonium [extracellular space] ⇌ Ammonium [periplasm]
   Genes: WP_010283250.1 (can also be spontaneous)

47. Nickel transport via diffusion (extracellular to periplasm) (NI2tex)
   Nickel [extracellular space] ⇌ Nickel [periplasm]
   Genes: WP_010283250.1

48. Nitrite transport via diffusion (extracellular to periplasm) (NO2tex)
   Nitrite [extracellular space] ⇌ Nitrite [periplasm]
   Genes: WP_010283250.1

49. Nitrate transport via diffusion (extracellular to periplasm) (NO3tex)
   Nitrate [extracellular space] ⇌ Nitrate [periplasm]
   Genes: WP_010283250.1

50. Octanoate transport via diffusion (extracellular to periplasm) (OCTAtex)
   Octanoate (n-C8:0) [extracellular space] ⇌ Octanoate (n-C8:0) [periplasm]

51. Phosphate transport via diffusion (extracellular to periplasm) (PItex)
   Phosphate [extracellular space] ⇌ Phosphate [periplasm]
   Genes: WP_010283250.1

52. Pantothenate transport via diffusion (extracellular to periplasm) (PNTOtex)
   (R)-Pantothenate [extracellular space] ⇌ (R)-Pantothenate [periplasm]

53. Propanal transport via diffusion (extracellular to periplasm) (PPALtex)
   Propanal [extracellular space] ⇌ Propanal [periplasm]

54. Propionate transport via diffusion (PPAtex)
   Propionate (n-C3:0) [extracellular space] ⇌ Propionate (n-C3:0) [periplasm]
   Genes: WP_010283250.1

55. L-Prolinylglycine transport via diffusion (extracellular to periplasm) (PROGLYtex)
   L-Prolinylglycine [extracellular space] ⇌ L-Prolinylglycine [periplasm]

56. Psicoselysine transporter via diffusion (extracellular) (PSCLYStex)
   Psicoselysine [extracellular space] ⇌ Psicoselysine [periplasm]

57. Putrescine transport via diffusion (extracellular to periplasm) (PTRCtex)
   Putrescine [extracellular space] ⇌ Putrescine [periplasm]

58. Pyruvate transport via diffusion (extracellular to periplasm) (PYRtex)
   Pyruvate [extracellular space] ⇌ Pyruvate [periplasm]
   Genes: WP_010283250.1

59. Shikimate transport via diffusion (extracellular to periplasm) (SKMtex)
   Shikimate [extracellular space] ⇌ Shikimate [periplasm]

60. Sulfate transport via diffusion (extracellular to periplasm) (SO4tex)
   Sulfate [extracellular space] ⇌ Sulfate [periplasm]
   Genes: WP_010283250.1

61. Sucrose transport transport via diffusion (extracellular to periplasm) (SUCRtex)
   Sucrose [extracellular space] ⇌ Sucrose [periplasm]

62. Taurine transport via diffusion (extracellular to periplasm) (TAURtex)
   Taurine [extracellular space] ⇌ Taurine [periplasm]
   Genes: WP_010283250.1

63. L-valine transport via diffusion (extracellular to periplasm) (VALtex)
   L-Valine [extracellular space] ⇌ L-Valine [periplasm]
   Genes: WP_010283250.1

64. L-xylulose transport via diffusion (extracellular to periplasm) (XYLUtex)
   L-Xylulose [extracellular space] ⇌ L-Xylulose [periplasm]

65. Zinc (Zn+2) transport via diffusion (extracellular to periplasm) (Zn2tex)
   Zinc [extracellular space] ⇌ Zinc [periplasm]
   Genes: WP_010283250.1